KBase model GCF_000454045.1: Alternate Carbon Metabolism
Organism: Rhodococcus erythropolis CCM2595
4 reactions and 4 genes.
The model file names no subsystems; reactions are grouped by the subsystem or pathway that their identifiers have in BiGG, VMH, KEGG or MetaCyc, so a group may be only a fragment of its pathway.

1. Lactose galactohydrolase, EC 3.2.1.108, 3.2.1.23
   H2O + LACT <=> D-Glucose + Galactose  (cytosol)
   Genes: O5Y_RS15680

2. Glycolate oxidase
   Glycolate + Ubiquinone-8 <=> Glyoxalate + Ubiquinol-8  (cytosol)
   Genes: O5Y_RS00130 and O5Y_RS05700 and O5Y_RS24150

3. Glycolate oxidase
   Glycolate + Menaquinone 8 => Glyoxalate + Menaquinol 8  (cytosol)
   Genes: O5Y_RS00130 and O5Y_RS05700 and O5Y_RS24150

4. Glycolate oxidase
   Glycolate + 2-Demethylmenaquinone 8 => Glyoxalate + 2-Demethylmenaquinol 8  (cytosol)
   Genes: O5Y_RS00130 and O5Y_RS05700 and O5Y_RS24150